One subsystem of AGORA2 Alistipes shahii WAL 8301, a genome-scale metabolic model of Alistipes shahii WAL 8301, version 2.01: 5 reactions and 6 genes.

- L-Arogenate + Nicotinamide adenine dinucleotide <=> Carbon dioxide + Nicotinamide adenine dinucleotide - reduced + L-tyrosine in the cytosol. Arogenate dehydrogenase (NAD+) (EC 1.3.1.43), encoded by 717959.3.2984_24.peg.
- Water + L-tyrosine => Ammonium + Phenol + Pyruvate in the cytosol. L tyrosine phenol lyase deaminating pyruvate forming (EC 4.1.99.19), no gene assigned.
- 2-Oxoglutarate + L-tyrosine <=> 3-(4-hydroxyphenyl)pyruvate + L-glutamate in the cytosol. Tyrosine Transaminase (EC 2.6.1.1, 2.6.1.5, 2.6.1.57, 2.6.1.9), encoded by 717959.3.1199_21.peg or 717959.3.1789_20.peg or 717959.3.2018_21_16.peg or 717959.3.2018_21_16.peg or 717959.3.979_21.peg.
- Nicotinamide adenine dinucleotide + Prephenate => 3-(4-hydroxyphenyl)pyruvate + Carbon dioxide + Nicotinamide adenine dinucleotide - reduced in the cytosol. prephenate dehydrogenase (EC 1.3.1.12), encoded by 717959.3.2984_24.peg.
- Nicotinamide adenine dinucleotide phosphate + Prephenate => 3-(4-hydroxyphenyl)pyruvate + Carbon dioxide + Nicotinamide adenine dinucleotide phosphate - reduced in the cytosol. PrephenateNADP+ oxidoreductase(decarboxylating) (EC 1.3.1.13), encoded by g.3099.peg.2418.

Subsystem: Tyrosine metabolism